One subsystem of AGORA2 Campylobacter coli 67 8, a genome-scale metabolic model of Campylobacter coli 67 8, version 2.01: 4 reactions and 9 genes.

1. 3, 4-Dihydroxyphenylethyleneglycol:NAD+ Oxidoreductase, EC 1.1.1.1
   3,4-Dihydroxymandelaldehyde + H+ + NADH <-> 3,4-Dihydroxyphenylethyleneglycol + NAD+  (cytosol)
   Genes: WP_002813227.1 or CCO7_RS00115

2. prephenate dehydrogenase, EC 1.3.1.12
   NAD+ + Prephenate -> 3-(4-hydroxyphenyl)pyruvate + CO2 + NADH  (cytosol)
   Genes: CCO7_RS07085 or FOC43_RS06820 [WP_002778665.1]

3. Tyrosine Transaminase, EC 2.6.1.1, 2.6.1.5, 2.6.1.57, 2.6.1.9
   2-Oxoglutarate + L-tyrosine <-> 3-(4-hydroxyphenyl)pyruvate + L-glutamate  (cytosol)
   Genes: (CCO7_RS03160 or WP_002778622.1 or FOC43_RS03865 [WP_002780059.1] or CCO7_RS03545) or (CCO7_RS05915 and CCO7_RS05915)

4. PrephenateNADP+ oxidoreductase(decarboxylating), EC 1.3.1.13
   NADP+ + Prephenate -> 3-(4-hydroxyphenyl)pyruvate + CO2 + NADPH  (cytosol)
   Genes: CCO7_RS07085 or FOC43_RS06820 [WP_002778665.1]

Subsystem: Tyrosine metabolism